# Cardiolipin Biosynthesis CL(a-13:0/15:0/16:0/a-21:0) (SMP0678612)

Organism: Rattus norvegicus
Category: Metabolite Pathway / Metabolic
Propagated by homology from SMP0232008

## Description
Cardiolipin (CL) is an important component of the inner mitochondrial membrane where it constitutes about 20% of the total lipid composition. It is essential for the optimal function of numerous enzymes that are involved in mitochondrial energy metabolism (Wikipedia). Cardiolipin biosynthesis occurs mainly in the mitochondria, but there also exists an alternative synthesis route for CDP-diacylglycerol that takes place in the endoplasmic reticulum. This second route may supplement this pathway. All membrane-localized enzymes are coloured dark green in the image. First, dihydroxyacetone phosphate (or glycerone phosphate) from glycolysis is used by the cytosolic enzyme glycerol-3-phosphate dehydrogenase [NAD(+)] to synthesize sn-glycerol 3-phosphate. Second, the mitochondrial outer membrane enzyme glycerol-3-phosphate acyltransferase esterifies an acyl-group to the sn-1 position of sn-glycerol 3-phosphate to form 1-acyl-sn-glycerol 3-phosphate (lysophosphatidic acid or LPA). Third, the enzyme 1-acyl-sn-glycerol-3-phosphate acyltransferase converts LPA into phosphatidic acid (PA or 1,2-diacyl-sn-glycerol 3-phosphate) by esterifying an acyl-group to the sn-2 position of the glycerol backbone. PA is then transferred to the inner mitochondrial membrane to continue cardiolipin synthesis. Fourth, magnesium-dependent phosphatidate cytidylyltransferase catalyzes the conversion of PA into CDP-diacylglycerol. Fifth, CDP-diacylglycerol--glycerol-3-phosphate 3-phosphatidyltransferase synthesizes phosphatidylglycerophosphate (PGP). Sixth, phosphatidylglycerophosphatase and protein-tyrosine phosphatase dephosphorylates PGP to form phosphatidylglycerol (PG). Last, cardiolipin synthase catalyzes the synthesis of cardiolipin by transferring a phosphatidyl group from a second CDP-diacylglycerol to PG. It requires a divalent metal cation cofactor.

## References
PMID 15057822, PMID 22673903, PMID 15489334, PMID 15632090